iCBI665 (debolina27/UCYN-A-symbiosis-metabolic-modeling): D-Glutamine and D-glutamate metabolism
Organism: an organism or community that the file does not name
3 reactions and 3 genes.
The model file names no subsystems; reactions are grouped by the subsystem or pathway that their identifiers have in BiGG, VMH, KEGG or MetaCyc, so a group may be only a fragment of its pathway.

1. UDP-N-acetylmuramate:L-alanine ligase (ADP-forming) (rxn02286), EC 6.3.2.8
   UDP-MurNAc + ATP + L-Alanine → Phosphate + ADP + UDP-N-acetylmuramoyl-L-alanine + H+  (cytosol)
   Genes: UCYN_08140

2. UDP-N-acetylmuramoyl-L-alanine:D-glutamate ligase(ADP-forming) (rxn02008), EC 6.3.2.9
   UDP-N-acetylmuramoyl-L-alanine + D-Glutamate + ATP → Phosphate + UDP-N-acetylmuramoyl-L-alanyl-D-glutamate + ADP + H+  (cytosol)
   Genes: UCYN_03320

3. L-Glutamate racemase (rxn00193), EC 5.1.1.3
   L-Glutamate ⇌ D-Glutamate  (cytosol)
   Genes: UCYN_02270